One subsystem of Lactobacillus plantarum strain PC520 (Tjmoutinho/Lactobacillus), a genome-scale metabolic model of Lactiplantibacillus plantarum: 7 reactions and 7 genes.
The model file names no subsystems; reactions are grouped by the subsystem or pathway that their identifiers have in BiGG, VMH, KEGG or MetaCyc, so a group may be only a fragment of its pathway.

reaction | equation | compartment | EC | gene rule | PMID
(R)-Glycerate:NAD+ oxidoreductase | NAD + Glycerate ⇌ NADH + H+ + Tartronate semialdehyde | cytosol | 1.1.1.60 | 1590_._289_._peg_._679 or 1590_._289_._peg_._679 | -
(R)-Glycerate:NADP+ oxidoreductase | NADP + Glycerate ⇌ NADPH + H+ + Tartronate semialdehyde | cytosol | 1.1.1.60 | 1590_._289_._peg_._679 or 1590_._289_._peg_._679 | -
(R,R)-tartrate hydro-lyase (oxaloacetate-forming) | Tartrate → H2O + Oxaloacetate | cytosol | 4.2.1.32 | 1590_._289_._peg_._411 or 1590_._289_._peg_._412 | -
Glycolate:NADP+ oxidoreductase | NADP + Glycolate ⇌ NADPH + Glyoxalate + H+ | cytosol | 1.1.1.26, 1.1.1.79 | 1590_._289_._peg_._2068 and 1590_._289_._peg_._2068 | -
Glycolate:NAD+ oxidoreductase | NAD + Glycolate ⇌ NADH + Glyoxalate + H+ | cytosol | 1.1.1.26, 1.1.1.29, 1.1.99.14 | (1590_._289_._peg_._2068 and 1590_._289_._peg_._2068) or 1590_._289_._peg_._2068 | -
glycine synthase | NAD + Glycine + Tetrahydrofolate ⇌ NADH + CO2 + NH3 + 5-10-Methylenetetrahydrofolate | cytosol | 1.4.4.2, 1.8.1.4, 2.1.2.10 | 1590_._289_._peg_._1120 | -
hydroxypyruvate carboxy-lyase (glycolaldehyde-forming) | H+ + Hydroxypyruvate ⇌ CO2 + Glycolaldehyde | cytosol | 4.1.1.40 | 1590_._289_._peg_._2854 or 1590_._289_._peg_._526 | -

Subsystem: Glyoxylate and dicarboxylate metabolism